KBase model GCF_000016765.1: Glutathione metabolism
Organism: Rhizorhabdus wittichii RW1
6 reactions and 16 genes.
The model file names no subsystems; reactions are grouped by the subsystem or pathway that their identifiers have in BiGG, VMH, KEGG or MetaCyc, so a group may be only a fragment of its pathway.

- ATP + Glycine + gamma-Glutamylcysteine → ADP + Phosphate + GSH + H+ in the cytosol. gamma-L-Glutamyl-L-cysteine:glycine ligase (ADP-forming) (EC 6.3.2.3), encoded by SWIT_RS02920.
- H2O2 + 2 GSH → 2 H2O + Oxidized glutathione in the cytosol. Glutathione:hydrogen-peroxide oxidoreductase (EC 1.11.1.9), encoded by SWIT_RS06100 and SWIT_RS20620.
- NADP + 2 GSH ⇌ NADPH + H+ + Oxidized glutathione in the cytosol. glutathione:NADP+ oxidoreductase (EC 1.6.4.2, 1.8.1.7), encoded by SWIT_RS13780.
- H2O + GSH ⇌ L-Glutamate + Cys-Gly in the cytosol. glutathione gamma-glutamylaminopeptidase (EC 2.3.2.2, 3.4.19.13), encoded by SWIT_RS22375 and SWIT_RS13450 and SWIT_RS07250.
- ATP + L-Glutamate + L-Cysteine → ADP + Phosphate + H+ + gamma-Glutamylcysteine in the cytosol. L-Glutamate:L-cysteine gamma-ligase (ADP-forming) (EC 6.3.2.2), encoded by SWIT_RS11960.
- H2O + Cys-Gly ⇌ Glycine + L-Cysteine in the cytosol. L-cysteinylglycine dipeptidase (EC 3.4.11.1, 3.4.11.2, 3.4.11.23), encoded by (SWIT_RS08310 and SWIT_RS24425) or SWIT_RS02065 or SWIT_RS05385 or (SWIT_RS13945 and SWIT_RS05890) or SWIT_RS10740 or SWIT_RS00495 or SWIT_RS10740.